One subsystem of SRR9274680.asm1 (Gibbons-Lab/2021_microbiome_course_data), a genome-scale metabolic model of an organism or community that the file does not name: 107 reactions and 77 genes.
The model file names no subsystems; reactions are grouped by the subsystem or pathway that their identifiers have in BiGG, VMH, KEGG or MetaCyc, so a group may be only a fragment of its pathway.

1. S-Propane-1,2-diol facilitated transport
   (S)-Propane-1,2-diol [extracellular space] <-> (S)-Propane-1,2-diol [cytosol]
   Genes: k141_16_120

2. Lacaldehyde reductase (S-propane-1,2-diol forming), EC 1.1.1.77
   H+ + L-Lactaldehyde + NADH <-> (S)-Propane-1,2-diol + NAD+  (cytosol)
   Genes: k141_41_24 or k141_65_110 or k141_65_13

3. 2-dehydro-3-deoxy-D-arabinonate Aldolase
   2-dehydro-3-deoxy-D-arabinonate <-> Glycolaldehyde + Pyruvate  (cytosol)
   Genes: k141_75_7

4. 2-dehydro-D-gluconate reductase (NADH)
   2-Dehydro-D-gluconate + H+ + NADH -> D-Gluconate + NAD+  (cytosol)
   Genes: k141_18_48

5. 5-keto-D-gluconate 5-reductase
   D-Gluconate + NAD+ <-> 5-Dehydro-D-gluconate + H+ + NADH  (cytosol)
   Genes: k141_48_64

6. 5-dehydro-D-gluconate reductase, EC 1.1.1.69
   5-Dehydro-D-gluconate + H+ + NADPH -> D-Gluconate + NADP+  (cytosol)
   Genes: k141_48_64

7. Gluconokinase, EC 2.7.1.12
   ATP + D-Gluconate -> 6-Phospho-D-gluconate + ADP + H+  (cytosol)
   Genes: k141_41_174 or k141_77_9

8. Phosphogluconate phosphatase
   6-Phospho-D-gluconate + H2O -> D-Gluconate + Phosphate  (cytosol)
   Genes: k141_64_54

9. L-idonate 5-dehydrogenase, EC 1.1.1.264, 1.1.1.366
   5-Dehydro-D-gluconate + H+ + NADH <-> L-Idonate + NAD+  (cytosol)

10. 2-dehydro-D-gluconate reductase (NADPH), EC 1.1.1.215
   2-Dehydro-D-gluconate + H+ + NADPH -> D-Gluconate + NADP+  (cytosol)
   Genes: k141_18_48

11. N-acetylmuramate 6-phosphate hydrolase, EC 4.2.1.126
   N-acetylmuramate 6-phosphate + H2O -> N-Acetyl-D-glucosamine 6-phosphate + D-Lactate  (cytosol)

12. N-acetylglucosamine-6-phosphate deacetylase, EC 3.5.1.25
   N-Acetyl-D-glucosamine 6-phosphate + H2O -> Acetate + D-Glucosamine 6-phosphate  (cytosol)
   Genes: k141_45_56

13. Glucosamine-6-phosphate deaminase, EC 3.5.99.6
   D-Glucosamine 6-phosphate + H2O -> D-Fructose 6-phosphate + Ammonium  (cytosol)
   Genes: k141_45_55

14. D-fructose 6-phosphate phosphatase
   D-Fructose 6-phosphate + H2O -> D-Fructose + Phosphate  (cytosol)
   Genes: k141_26_17 or k141_85_39

15. Hexokinase (D-fructose:ATP), EC 2.7.1.1, 2.7.1.4
   ATP + D-Fructose -> ADP + D-Fructose 6-phosphate + H+  (cytosol)
   Genes: k141_45_51 or k141_45_53 or k141_56_2 or k141_65_129

16. Mannose-6-phosphate isomerase, EC 5.3.1.8
   D-Mannose 6-phosphate <-> D-Fructose 6-phosphate  (cytosol)
   Genes: k141_1_9 or k141_26_15

17. Sorbitol-6-phosphate dehydrogenase, EC 1.1.1.140
   NAD+ + D-Sorbitol 6-phosphate <-> D-Fructose 6-phosphate + H+ + NADH  (cytosol)

18. Xylose isomerase, EC 5.3.1.5
   D-Glucose <-> D-Fructose  (cytosol)
   Genes: k141_14_4

19. N-acetylmannosamine 6-phosphate epimerase, EC 5.1.3.9
   N-Acetyl-D-mannosamine 6-phosphate <-> N-Acetyl-D-glucosamine 6-phosphate  (cytosol)

20. N-Acetylneuraminate lyase, EC 4.1.3.3
   N-Acetylneuraminate -> N-Acetyl-D-mannosamine + Pyruvate  (cytosol)
   Genes: k141_41_93

21. N-acetyl-D-mannosamine kinase, EC 2.7.1.60
   N-Acetyl-D-mannosamine + ATP -> N-Acetyl-D-mannosamine 6-phosphate + ADP + H+  (cytosol)
   Genes: k141_11_13 or k141_65_127

22. Adenosine hydrolase, EC 3.2.2.1, 3.2.2.7, 3.2.2.8
   Adenosine + H2O -> Adenine + D-Ribose  (cytosol)
   Genes: k141_41_210 or k141_68_25

23. Ribokinase, EC 2.7.1.15
   ATP + D-Ribose -> ADP + H+ + Alpha-D-Ribose 5-phosphate  (cytosol)
   Genes: k141_46_10 or k141_56_2

24. Phosphopentomutase, EC 5.4.2.2, 5.4.2.7
   Alpha-D-Ribose 1-phosphate <-> Alpha-D-Ribose 5-phosphate  (cytosol)
   Genes: k141_41_87 or k141_65_68

25. Ribose 5-phosphate phosphatase
   H2O + Alpha-D-Ribose 5-phosphate -> Phosphate + D-Ribose  (cytosol)
   Genes: k141_26_17 or k141_85_39

26. Alcohol dehydrogenase (methanol), EC 1.1.1.244
   Methanol + NAD+ <-> Formaldehyde + H+ + NADH  (cytosol)
   Genes: k141_65_110 or k141_65_13

27. Alcohol dehydrogenase (butanol), EC 1.1.1.-
   Butanol + NAD+ <-> Butanal + H+ + NADH  (cytosol)
   Genes: k141_65_110 or k141_65_17

28. Aldehyde dehydrogenase (butanal, NAD)
   Butanal + H2O + NAD+ -> Butyrate (n-C4:0) + 2 H+ + NADH  (cytosol)
   Genes: k141_41_24

29. Acetyl-CoA:butyrate-CoA transferase, EC 2.8.3.8
   Acetyl-CoA + Butyrate (n-C4:0) -> Acetate + Butanoyl-CoA  (cytosol)

30. Aldehyde dehydrogenase (phenylacetaldehyde, NAD), EC 1.2.1.39, 1.2.1.5
   H2O + NAD+ + Phenylacetaldehyde <-> 2 H+ + NADH + Phenylacetic acid  (cytosol)
   Genes: k141_41_24

31. L-arabinose isomerase, EC 5.3.1.4, 5.3.1.5
   L-Arabinose <-> L-Ribulose  (cytosol)
   Genes: k141_41_172

32. L-ribulokinase (L-ribulose), EC 2.7.1.16
   ATP + L-Ribulose -> ADP + H+ + L-Ribulose 5-phosphate  (cytosol)
   Genes: k141_41_174 or k141_45_2

33. L-ribulose-phosphate 4-epimerase, EC 5.1.3.4
   L-Ribulose 5-phosphate <-> D-Xylulose 5-phosphate  (cytosol)
   Genes: k141_33_8 or k141_41_173

34. L-ascorbate 6-phosphate lactonase, EC 3.1.1.-
   L-ascorbate-6-phosphate + H2O -> 3-keto-L-gulonate-6-phosphate + H+  (cytosol)

35. 3-keto-L-gulonate 6-phosphate decarboxylase, EC 4.1.1.85
   3-keto-L-gulonate-6-phosphate + H+ -> CO2 + L-Xylulose 5-phosphate  (cytosol)

36. L-xylulose 5-phosphate 3-epimerase, EC 5.-.-.-, 5.1.3.22
   L-Xylulose 5-phosphate -> L-Ribulose 5-phosphate  (cytosol)

37. 6-phospho-beta-glucosidase
   6-Phospho-beta-D-glucosyl-(1,4)-D-glucose + H2O -> D-Glucose 6-phosphate + D-Glucose  (cytosol)

38. Phosphoglucomutase, EC 5.4.2.2, 5.4.2.5, 5.4.2.8
   D-Glucose 1-phosphate <-> D-Glucose 6-phosphate  (cytosol)
   Genes: k141_41_87 or k141_64_54 or k141_65_68

39. 3,5-cyclic-nucleotide phosphodiesterase
   Cyclic diguanosine monophosphate + H2O -> 5-Phosphoguanylyl(3->5)guanosine + H+  (cytosol)
   Genes: k141_18_80

40. Cytidine hydrolase, EC 3.2.2.3, 3.2.2.8
   Cytidine + H2O -> Cytosine + D-Ribose  (cytosol)
   Genes: k141_68_25

41. Diacetylchitobiose-6-phosphate hydrolase
   Diacetylchitobiose-6-phosphate + H2O -> N-Acetyl-D-glucosamine 6-phosphate + N-Acetyl-D-glucosamine  (cytosol)

42. 2,5-diketo-D-gluconate reductase
   2,5-diketo-D-gluconate + H+ + NADPH -> 2-Dehydro-L-gulonate + NADP+  (cytosol)
   Genes: k141_41_157 or k141_45_1 or k141_65_137

43. 2-dehydro-L-gulonate reductase (NADH)
   2-Dehydro-L-gulonate + H+ + NADH -> L-Idonate + NAD+  (cytosol)
   Genes: k141_18_48

44. 2-dehydro-L-gulonate reductase (NADPH)
   2-Dehydro-L-gulonate + H+ + NADPH -> L-Idonate + NADP+  (cytosol)
   Genes: k141_18_48

45. 2,5-diketo-D-gluconate reductase (NADH)
   2,5-diketo-D-gluconate + H+ + NADH -> 5-Dehydro-D-gluconate + NAD+  (cytosol)
   Genes: k141_18_48

46. 2,5-diketo-D-gluconate reductase (NADPH), EC 1.1.1.215
   2,5-diketo-D-gluconate + H+ + NADPH -> 5-Dehydro-D-gluconate + NADP+  (cytosol)
   Genes: k141_18_48

47. Deoxyribokinase, EC 2.7.1.15
   ATP + Deoxyribose -> 2-Deoxy-D-ribose 5-phosphate + ADP + H+  (cytosol)
   Genes: k141_46_10 or k141_56_2

48. Deoxyribose-phosphate aldolase, EC 4.1.2.4
   2-Deoxy-D-ribose 5-phosphate -> Acetaldehyde + Glyceraldehyde 3-phosphate  (cytosol)

49. Aldehyde dehydrogenase (acetaldehyde, NAD), EC 1.2.1.3, 1.2.1.5
   Acetaldehyde + H2O + NAD+ -> Acetate + 2 H+ + NADH  (cytosol)
   Genes: k141_41_24

50. Aldehyde dehydrogenase (acetaldehyde, NADP), EC 1.2.1.-, 1.2.1.4, 1.2.1.5
   Acetaldehyde + H2O + NADP+ -> Acetate + 2 H+ + NADPH  (cytosol)
   Genes: k141_41_24

51. Glyceraldehyde-3-phosphate phosphatase
   Glyceraldehyde 3-phosphate + H2O -> D-Glyceraldehyde + Phosphate  (cytosol)
   Genes: k141_85_39

52. Alcohol dehydrogenase (glycerol), EC 1.1.1.21, 1.1.1.72
   D-Glyceraldehyde + H+ + NADH <-> Glycerol + NAD+  (cytosol)
   Genes: k141_50_12 or k141_65_110 or k141_65_13 or k141_65_17

53. Glycerol kinase, EC 2.7.1.30
   ATP + Glycerol -> ADP + Glycerol 3-phosphate + H+  (cytosol)
   Genes: k141_45_2

54. Glycerol-3-phosphate dehydrogenase (NADP), EC 1.1.1.94
   Glycerol 3-phosphate + NADP+ <-> Dihydroxyacetone phosphate + H+ + NADPH  (cytosol)
   Genes: k141_16_19

55. Alkaline phosphatase, EC 3.1.3.1, 3.1.3.2
   Dihydroxyacetone phosphate + H2O -> Dihydroxyacetone + Phosphate  (cytosol)
   Genes: k141_18_105

56. Dihydroxyacetone phosphotransferase, EC 2.7.1.121
   Dihydroxyacetone + Phosphoenolpyruvate -> Dihydroxyacetone phosphate + Pyruvate  (cytosol)
   Genes: k141_16_121 or (k141_16_121 and k141_16_122)

57. L-fuculose 1-phosphate aldolase, EC 4.1.2.17
   L-Fuculose 1-phosphate <-> Dihydroxyacetone phosphate + L-Lactaldehyde  (cytosol)
   Genes: k141_41_173

58. Lactaldehyde dehydrogenase, EC 1.2.1.22
   H2O + L-Lactaldehyde + NAD+ -> 2 H+ + L-Lactate + NADH  (cytosol)
   Genes: k141_41_24

59. Glycerol-3-phosphatase, EC 3.1.3.2, 3.1.3.21
   Glycerol 3-phosphate + H2O -> Glycerol + Phosphate  (cytosol)
   Genes: k141_85_31

60. D-fructose 1-phosphate phosphatase
   D-Fructose 1-phosphate + H2O -> D-Fructose + Phosphate  (cytosol)
   Genes: k141_26_17 or k141_85_39

61. Beta-fructofuranosidase, EC 3.2.1.26
   H2O + Sucrose 6-phosphate -> D-Fructose + D-Glucose 6-phosphate  (cytosol)
   Genes: k141_68_22

62. A-galactosidase (melibiose), EC 3.2.1.22
   H2O + Melibiose -> D-Galactose + D-Glucose  (cytosol)
   Genes: k141_49_7

63. Galactokinase, EC 2.7.1.6
   ATP + D-Galactose <-> ADP + Alpha-D-Galactose 1-phosphate + H+  (cytosol)
   Genes: k141_41_114

64. UDPglucose--hexose-1-phosphate uridylyltransferase, EC 2.7.7.12
   Alpha-D-Galactose 1-phosphate + UDPglucose <-> D-Glucose 1-phosphate + UDPgalactose  (cytosol)
   Genes: k141_41_115

65. Maltodextrin phosphorylase (maltopentaose), EC 2.4.1.1
   Maltopentaose + Phosphate <-> D-Glucose 1-phosphate + Maltotetraose  (cytosol)
   Genes: k141_69_33

66. Maltodextrin phosphorylase (maltohexaose), EC 2.4.1.1
   Maltohexaose + Phosphate <-> D-Glucose 1-phosphate + Maltopentaose  (cytosol)
   Genes: k141_69_33

67. Maltodextrin phosphorylase (maltoheptaose), EC 2.4.1.1
   Maltoheptaose + Phosphate <-> D-Glucose 1-phosphate + Maltohexaose  (cytosol)
   Genes: k141_69_33

68. Amylomaltase (maltohexaose), EC 2.4.1.25
   Maltose + Maltohexaose -> D-Glucose + Maltoheptaose  (cytosol)
   Genes: k141_64_69 or k141_65_5

69. Maltodextrin glucosidase (maltoheptaose), EC 3.2.1.20
   H2O + Maltoheptaose -> D-Glucose + Maltohexaose  (cytosol)
   Genes: k141_32_23 or k141_49_13

70. Maltodextrin glucosidase (maltohexaose), EC 3.2.1.20
   H2O + Maltohexaose -> D-Glucose + Maltopentaose  (cytosol)
   Genes: k141_32_23 or k141_49_13

71. Amylomaltase (maltopentaose), EC 2.4.1.25
   Maltose + Maltopentaose -> D-Glucose + Maltohexaose  (cytosol)
   Genes: k141_64_69 or k141_65_5

72. Maltodextrin glucosidase (maltopentaose), EC 3.2.1.20, 3.2.1.74
   H2O + Maltopentaose -> D-Glucose + Maltotetraose  (cytosol)
   Genes: k141_32_23 or k141_49_13

73. Amylomaltase (maltotetraose), EC 2.4.1.25
   Maltose + Maltotetraose -> D-Glucose + Maltopentaose  (cytosol)
   Genes: k141_64_69 or k141_65_5

74. Maltodextrin glucosidase (maltotetraose)
   H2O + Maltotetraose -> D-Glucose + Maltotriose  (cytosol)
   Genes: k141_32_23 or k141_49_13

75. Amylomaltase (maltotriose), EC 2.4.1.25
   Maltose + Maltotriose -> D-Glucose + Maltotetraose  (cytosol)
   Genes: k141_64_69 or k141_65_5

76. Maltodextrin glucosidase (maltotriose), EC 3.2.1.20
   H2O + Maltotriose -> D-Glucose + Maltose  (cytosol)
   Genes: k141_18_27 or k141_32_23 or k141_49_13

77. Maltose trehalose isomerase, EC 5.4.99.16
   Trehalose <-> Maltose  (cytosol)
   Genes: k141_49_13 or k141_64_71

78. UDPglucose 4-epimerase, EC 5.1.3.2
   UDPglucose <-> UDPgalactose  (cytosol)
   Genes: k141_65_108 or k141_65_81

79. Gamma-glutamyl-gamma-aminobutyric acid hydrolase, EC 3.5.1.94
   Gamma-glutamyl-gamma aminobutyric acid + H2O -> 4-Aminobutanoate + L-Glutamate  (cytosol)
   Genes: k141_41_171

80. Gamma glutamyl putrescine synthase, EC 6.3.1.11
   ATP + L-Glutamate + Putrescine -> ADP + Gamma-glutamyl-putrescine + H+ + Phosphate  (cytosol)
   Genes: k141_45_11

81. Gamma glutamyl putrescine oxidase
   Gamma-glutamyl-putrescine + H2O + O2 -> Gamma-glutamyl-gamma-butyraldehyde + Hydrogen peroxide + Ammonium  (cytosol)

82. Galactitol-1-phosphate dehydrogenase, EC 1.1.1.251
   Galactitol 1-phosphate + NAD+ <-> H+ + NADH + D-Tagatose 6-phosphate  (cytosol)
   Genes: k141_50_12 or k141_65_9

83. 3-hydroxyadipyl-CoA dehydrogenase (NAD+), EC 1.1.1.157, 1.1.1.35
   (3S)-3-Hydroxyadipyl-CoA + NAD+ <-> H+ + NADH + 3-Oxoadipyl-CoA  (cytosol)
   Genes: k141_18_26

84. Hydroxypyruvate reductase (NADH), EC 1.1.1.26, 1.1.1.29, 1.1.1.81
   H+ + Hydroxypyruvate + NADH -> (R)-Glycerate + NAD+  (cytosol)
   Genes: k141_18_48 or k141_45_17 or k141_45_22

85. Hydroxypyruvate reductase (NADPH), EC 1.1.1.79, 1.1.1.81
   H+ + Hydroxypyruvate + NADPH -> (R)-Glycerate + NADP+  (cytosol)
   Genes: k141_18_48 or k141_45_22

86. Acetyl-CoA:hexanoate-CoA transferase, EC 2.8.3.8
   Acetyl-CoA + Hexanoate (n-C6:0) -> Acetate + Hexanoyl-CoA (n-C6:0CoA)  (cytosol)

87. B-galactosidase, EC 3.2.1.108, 3.2.1.23
   H2O + Lactose -> D-Galactose + D-Glucose  (cytosol)
   Genes: k141_41_69 or k141_84_1 or k141_8_5

88. B-galactosidase, EC 3.2.1.108, 3.2.1.23
   H2O + Lactose -> D-Galactose + D-Glucose  (periplasm)
   Genes: k141_51_23 or k141_8_8

89. Malate decarboxylating oxidoreductase (decarboxylating), EC 1.1.1.83
   D-Malate + NAD+ -> CO2 + NADH + Pyruvate  (cytosol)
   Genes: k141_41_122

90. 3-Methylbutanoyl-CoA:(acceptor) 2,3-oxidoreductase, EC 1.3.8.4, 1.3.8.7, 1.3.99.10
   FAD + Isovaleryl-CoA <-> 3-Methylbut-2-enoyl-CoA + FADH2  (cytosol)

91. 2-methylcitrate dehydratase, EC 4.2.1.79
   2-Methylcitrate -> Cis-2-Methylaconitate + H2O  (cytosol)

92. 2-methylisocitrate dehydratase, EC 4.2.1.99
   Cis-2-Methylaconitate + H2O <-> Methylisocitrate  (cytosol)
   Genes: k141_46_46

93. Methylmalonyl-CoA decarboxylase, EC 4.1.1.41, 4.1.1.9
   H+ + (S)-Methylmalonyl-CoA -> CO2 + Propanoyl-CoA  (cytosol)
   Genes: k141_6_8

94. Phosphate acetyltransferase, EC 2.3.1.222, 2.3.1.8
   Phosphate + Propanoyl-CoA -> CoA + Propanoyl phosphate  (cytosol)
   Genes: k141_84_7

95. Propionate kinase, EC 2.7.2.15
   ADP + Propanoyl phosphate <-> ATP + Propionate (n-C3:0)  (cytosol)
   Genes: k141_84_6

96. 2-Oxobutanoate formate lyase, EC 2.3.1.54
   2-Oxobutanoate + CoA -> Formate + Propanoyl-CoA  (cytosol)
   Genes: k141_39_36 or (k141_39_35 and k141_39_36)

97. Phosphoglycolate phosphatase, EC 3.1.3.18
   2-Phosphoglycolate + H2O -> Glycolate + Phosphate  (cytosol)
   Genes: k141_64_54 or k141_85_39

98. Phosphomannomutase, EC 5.4.2.8
   D-Mannose 1-phosphate <-> D-Mannose 6-phosphate  (cytosol)
   Genes: k141_32_68 or k141_41_87 or k141_65_68

99. Mannose 6-phosphate phosphatase
   H2O + D-Mannose 6-phosphate -> D-Mannose + Phosphate  (cytosol)
   Genes: k141_26_17 or k141_85_39

100. Hexokinase (D-mannose:ATP), EC 2.7.1.1, 2.7.1.7
   ATP + D-Mannose -> ADP + H+ + D-Mannose 6-phosphate  (cytosol)
   Genes: k141_45_53 or k141_65_127

101. Propane-1,2-diol:NADP+ 1-oxidoreductase, EC 1.1.1
   H+ + D-Lactaldehyde + NADPH -> (R)-Propane-1,2-diol + NADP+  (cytosol)
   Genes: k141_45_1

102. Ribulose-5-Phosphate Phosphatase
   H2O + D-Ribulose 5-phosphate -> Phosphate + D-Ribulose  (cytosol)
   Genes: k141_85_39

103. Sucrose hydrolyzing enzyme, EC 2.4.1.10, 2.4.1.4, 2.4.1.9, 3.2.1.10, 3.2.1.20, 3.2.1.26, 3.2.1.48
   H2O + Sucrose -> D-Fructose + D-Glucose  (cytosol)
   Genes: k141_49_13 or k141_68_22

104. Trehalose-6-phosphate hydrolase, EC 3.2.1.122, 3.2.1.93
   H2O + Alpha,alpha'-Trehalose 6-phosphate -> D-Glucose 6-phosphate + D-Glucose  (cytosol)
   Genes: k141_49_13

105. Uridine hydrolase, EC 3.2.2.3
   H2O + Uridine -> D-Ribose + Uracil  (cytosol)
   Genes: k141_68_25

106. Xylose isomerase, EC 5.3.1.5
   D-Xylose <-> D-Xylulose  (cytosol)
   Genes: k141_14_4

107. Xylulokinase, EC 2.7.1.17
   ATP + D-Xylulose -> ADP + H+ + D-Xylulose 5-phosphate  (cytosol)
   Genes: k141_11_12 or k141_41_174 or k141_45_2

Subsystem: Alternate Carbon Metabolism